Psychrobacter_sp__A36_bc80__testmultiplegenomes_RAST_fbamodel_SEED_model (TheMEMOLab/SalmonMicrobialGenomeAtlas_SMGA): Methane metabolism
Organism: Psychrobacter sp.
5 reactions and 14 genes.
The model file names no subsystems; reactions are grouped by the subsystem or pathway that their identifiers have in BiGG, VMH, KEGG or MetaCyc, so a group may be only a fragment of its pathway.

1. D-Fructose-1,6-bisphosphate 1-phosphohydrolase, EC 3.1.3.11
   H2O + D-fructose-1,6-bisphosphate -> Phosphate + D-fructose-6-phosphate  (cytosol_0)
   Genes: Psychrobacter_sp._A36_bc80__testmultiplegenomes.RAST.CDS.3729

2. D fructose 1 6 bisphosphate D glyceraldehyde 3 phosphate lyase glycerone phosphate forming, EC 4.1.2.13
   D-fructose-1,6-bisphosphate <-> Glycerone-phosphate + Glyceraldehyde3-phosphate  (cytosol_0)
   Genes: (Psychrobacter_sp._A36_bc80__testmultiplegenomes.RAST.CDS.3313 or Psychrobacter_sp._A36_bc80__testmultiplegenomes.RAST.CDS.3315 or Psychrobacter_sp._A36_bc80__testmultiplegenomes.RAST.CDS.3314) or (Psychrobacter_sp._A36_bc80__testmultiplegenomes.RAST.CDS.554 or Psychrobacter_sp._A36_bc80__testmultiplegenomes.RAST.CDS.556 or Psychrobacter_sp._A36_bc80__testmultiplegenomes.RAST.CDS.555)

3. S-(hydroxymethyl)glutathione dehydrogenase, EC 1.-.-.-, 1.1.1.284
   NAD + S-(Hydroxymethyl)glutathione <-> NADH + H+ + S-Formylglutathione  (cytosol_0)
   Genes: Psychrobacter_sp._A36_bc80__testmultiplegenomes.RAST.CDS.891 or Psychrobacter_sp._A36_bc80__testmultiplegenomes.RAST.CDS.1620 or Psychrobacter_sp._A36_bc80__testmultiplegenomes.RAST.CDS.1619 or Psychrobacter_sp._A36_bc80__testmultiplegenomes.RAST.CDS.890 or Psychrobacter_sp._A36_bc80__testmultiplegenomes.RAST.CDS.1618

4. S-Formylglutathione hydrolase, EC 3.1.2.12
   H2O + S-Formylglutathione <-> GSH + Formate + H+  (cytosol_0)
   Genes: Psychrobacter_sp._A36_bc80__testmultiplegenomes.RAST.CDS.892 or Psychrobacter_sp._A36_bc80__testmultiplegenomes.RAST.CDS.1540

5. S-(hydroxymethyl)glutathione synthase, EC 4.4.1.22
   GSH + Formaldehyde <-> S-(Hydroxymethyl)glutathione  (cytosol_0)
   Genes: unknown gene

Genes: Psychrobacter_sp._A36_bc80__testmultiplegenomes.RAST.CDS.3729, Psychrobacter_sp._A36_bc80__testmultiplegenomes.RAST.CDS.3313, Psychrobacter_sp._A36_bc80__testmultiplegenomes.RAST.CDS.3315, Psychrobacter_sp._A36_bc80__testmultiplegenomes.RAST.CDS.3314, Psychrobacter_sp._A36_bc80__testmultiplegenomes.RAST.CDS.554, Psychrobacter_sp._A36_bc80__testmultiplegenomes.RAST.CDS.556, Psychrobacter_sp._A36_bc80__testmultiplegenomes.RAST.CDS.555, Psychrobacter_sp._A36_bc80__testmultiplegenomes.RAST.CDS.891, Psychrobacter_sp._A36_bc80__testmultiplegenomes.RAST.CDS.1620, Psychrobacter_sp._A36_bc80__testmultiplegenomes.RAST.CDS.1619, Psychrobacter_sp._A36_bc80__testmultiplegenomes.RAST.CDS.890, Psychrobacter_sp._A36_bc80__testmultiplegenomes.RAST.CDS.1618, Psychrobacter_sp._A36_bc80__testmultiplegenomes.RAST.CDS.892, Psychrobacter_sp._A36_bc80__testmultiplegenomes.RAST.CDS.1540